One subsystem of Bacteria_sp_5 (MetabioinfomicsLab/Sanguineti_2025_code), a genome-scale metabolic model of an organism or community that the file does not name: 6 reactions and 3 genes.

reaction | equation | compartment | EC | gene rule | PMID
(2R,3S)-3-methylmalate:NAD+ oxidoreductase | NAD + D-erythro-3-Methylmalate -> CO2 + NADH + 2-Oxobutyrate | cytosol | 1.1.1.85 | mca_mca_bin_89263_contig_47226_948_1 | -
L-Leucine:2-oxoglutarate aminotransferase | 2-Oxoglutarate + L-Leucine <-> L-Glutamate + 4MOP | cytosol | 2.6.1.42 | mca_mca_bin_89263_contig_157970_4372_3464 or mca_mca_bin_89263_contig_83227_1441_2319 | -
L-Valine:2-oxoglutarate aminotransferase | 2-Oxoglutarate + L-Valine <-> L-Glutamate + 3-Methyl-2-oxobutanoate | cytosol | 2.6.1.42 | mca_mca_bin_89263_contig_157970_4372_3464 or mca_mca_bin_89263_contig_83227_1441_2319 | -
L-Isoleucine:2-oxoglutarate aminotransferase | 2-Oxoglutarate + L-Isoleucine <-> L-Glutamate + 3MOP | cytosol | 2.6.1.42 | mca_mca_bin_89263_contig_157970_4372_3464 or mca_mca_bin_89263_contig_83227_1441_2319 | -
3-Isopropylmalate:NAD+ oxidoreductase | NAD + 3-Isopropylmalate <-> H+ + NADH + 2-isopropyl-3-oxosuccinate | cytosol | 1.1.1.85 | mca_mca_bin_89263_contig_47226_948_1 | -
3-isopropylmalate dehydrogenase | NAD + 3-Isopropylmalate -> CO2 + NADH + 4MOP | cytosol | 1.1.1.85 | mca_mca_bin_89263_contig_47226_948_1 | -

Genes: mca_mca_bin_89263_contig_47226_948_1, mca_mca_bin_89263_contig_157970_4372_3464, mca_mca_bin_89263_contig_83227_1441_2319

Subsystem: seed.pwy36